Pyrimidine metabolism in Chlamydomonas reinhardtii
Subsystem of creinhardtii_no_underscores (svooss/iSO1949_N_oceanica-GEM), a genome-scale metabolic model of Chlamydomonas reinhardtii. It holds 76 reactions and 53 genes.

- 5,6-dihydrouracil + NADP+ <=> Uracil + NADPH + H+ in the cytosol. dihydropyrimidine dehydrogenase (NADP+), encoded by Cre13.g578750.t1.2.
- UMP + Diphosphate <=> Uracil + 5-Phospho-alpha-D-ribose 1-diphosphate in the cytosol. uracil phosphoribosyltransferase, encoded by Cre11.g467778.t1.1.
- Orotidine 5'-phosphate + Diphosphate <=> Orotate + 5-Phospho-alpha-D-ribose 1-diphosphate in the cytosol. orotate phosphoribosyltransferase, encoded by Cre01.g048950.t1.2.
- (S)-Dihydroorotate + O2 <=> Orotate + Hydrogen peroxide in the cytosol. dihydroorotate oxidase, encoded by Cre06.g287750.t1.2.
- 5,6-dihydrouracil + H2O <=> N-Carbamoyl-beta-alanine in the cytosol. dihydropyrimidinase (EC 3.5.2.2), encoded by Cre02.g097000.t1.2.
- N-Carbamoyl-beta-alanine + H2O + H+ => beta-Alanine + CO2 + Ammonium in the cytosol. beta-ureidopropionase (EC 3.5.1.6), encoded by Cre01.g022650.t1.2.
- ATP + CDP => ADP + CTP in the mitochondria. ATP:CDP phosphotransferase, mitochondria, encoded by Cre07.g325734.t1.1.
- ATP + CMP => ADP + CDP in the cytosol. ATP:CMP phosphotransferase, encoded by Cre10.g438650.t1.2.
- ATP + CDP => ADP + CTP in the cytosol. ATP:CDP phosphotransferase, encoded by Cre12.g558700.t1.2 or Cre16.g650550.t1.2 or Cre16.g650550.t2.1 or Cre16.g654300.t1.2 or Cre07.g325734.t1.1.
- CTP + H2O => CDP + Phosphate + H+ in the cytosol. CTP phosphohydrolase, encoded by Cre06.g273500.t1.2 or Cre06.g273500.t2.1 or Cre07.g330600.t1.1.
- CDP + H2O => CMP + Phosphate + H+ in the cytosol. CDP phosphohydrolase (EC 3.6.1.5, 3.6.1.6), encoded by Cre06.g273500.t1.2 or Cre06.g273500.t2.1 or Cre07.g330600.t1.1.
- Reduced thioredoxin + CDP => dCDP + Oxidized thioredoxin + H2O in the cytosol. 2'-Deoxycytidine diphosphate:oxidized-thioredoxin 2'-oxidoreductase, encoded by Cre12.g492950.t1.2 and (Cre12.g491050.t1.2 or Cre12.g509400.t1.2) and (Cre12.g554850.t1.2 or Cre09.g391900.t1.1).
- ATP + dCDP => ADP + dCTP in the cytosol. ATP:dCDP phosphotransferase, encoded by Cre12.g558700.t1.2 or Cre16.g650550.t1.2 or Cre16.g650550.t2.1 or Cre16.g654300.t1.2 or Cre07.g325734.t1.1.
- dCTP + Cytidine => dCDP + CMP + H+ in the cytosol. dCTP:cytidine 5'-phosphotransferase (EC 2.7.1.48), encoded by Cre13.g573800.t1.2 or Cre16.g681850.t1.2 or Cre02.g101000.t1.1 or Cre13.g590300.t1.1.
- dCTP + Uridine => dCDP + UMP + H+ in the cytosol. dCTP:uridine 5'-phosphotransferase (EC 2.7.1.48), encoded by Cre13.g573800.t1.2 or Cre16.g681850.t1.2 or Cre02.g101000.t1.1 or Cre13.g590300.t1.1.
- ATP + UMP => ADP + UDP in the cytosol. UMP kinase (EC 2.7.4.14, 2.7.4.22, 2.7.4.4), encoded by Cre02.g093950.t1.2 or Cre10.g438650.t1.2.
- UMP + H2O => Uridine + Phosphate in the cytosol. Uridine 5'-monophosphate phosphohydrolase, encoded by Cre10.g456900.t1.2 or Cre13.g573150.t1.1.
- ATP + Uridine => ADP + UMP + H+ in the cytosol. ATP:uridine 5'-phosphotransferase, encoded by Cre13.g573800.t1.2 or Cre16.g681850.t1.2 or Cre02.g101000.t1.1 or Cre13.g590300.t1.1.
- dATP + Uridine => dADP + UMP + H+ in the cytosol. dATP:uridine 5'-phosphotransferase (EC 2.7.1.48), encoded by Cre13.g573800.t1.2 or Cre16.g681850.t1.2 or Cre02.g101000.t1.1 or Cre13.g590300.t1.1.
- dGTP + Uridine => dGDP + UMP + H+ in the cytosol. dGTP:uridine 5'-phosphotransferase (EC 2.7.1.48), encoded by Cre13.g573800.t1.2 or Cre16.g681850.t1.2 or Cre02.g101000.t1.1 or Cre13.g590300.t1.1.
- dTTP + Uridine => dTDP + UMP + H+ in the cytosol. dTTP:uridine 5'-phosphotransferase (EC 2.7.1.48), encoded by Cre13.g573800.t1.2 or Cre16.g681850.t1.2 or Cre02.g101000.t1.1 or Cre13.g590300.t1.1.
- ATP + dTDP => ADP + dTTP in the cytosol. ATP:dTDP phosphotransferase, encoded by Cre12.g558700.t1.2 or Cre16.g650550.t1.2 or Cre16.g650550.t2.1 or Cre16.g654300.t1.2 or Cre07.g325734.t1.1.
- dTTP + H2O => dTDP + Phosphate + H+ in the cytosol. dTTP nucleotidohydrolase, encoded by Cre06.g273500.t1.2 or Cre06.g273500.t2.1 or Cre07.g330600.t1.1.
- dTDP + H2O => dTMP + Phosphate + H+ in the cytosol. dTDP phosphohydrolase (EC 3.6.1, 3.6.1.5), encoded by Cre06.g273500.t1.2 or Cre06.g273500.t2.1 or Cre07.g330600.t1.1.
- ATP + dTMP => ADP + dTDP in the cytosol. ATP:dTMP phosphotransferase, encoded by Cre03.g190750.t1.1 or Cre03.g190800.t1.1.
- dTMP + H2O => Thymidine + Phosphate in the cytosol. Thymidylate 5'-phosphohydrolase, encoded by Cre10.g456900.t1.2 or Cre13.g573150.t1.1.
- ATP + Thymidine => ADP + dTMP + H+ in the cytosol. ATP:thymidine 5'-phosphotransferase (EC 2.7.1.145, 2.7.1.21), encoded by Cre03.g192600.t1.1.
- dTTP + Cytidine => dTDP + CMP + H+ in the cytosol. dTTP:cytidine 5'-phosphotransferase (EC 2.7.1.48), encoded by Cre13.g573800.t1.2 or Cre16.g681850.t1.2 or Cre02.g101000.t1.1 or Cre13.g590300.t1.1.
- dUTP + Uridine => dUDP + UMP + H+ in the cytosol. dUTP:uridine 5'-phosphotransferase (EC 2.7.1.48), encoded by Cre13.g573800.t1.2 or Cre16.g681850.t1.2 or Cre02.g101000.t1.1 or Cre13.g590300.t1.1.
- ATP + dUDP => ADP + dUTP in the cytosol. ATP:dUDP phosphotransferase, encoded by Cre12.g558700.t1.2 or Cre16.g650550.t1.2 or Cre16.g650550.t2.1 or Cre16.g654300.t1.2 or Cre07.g325734.t1.1.
- dUTP + Cytidine => dUDP + CMP + H+ in the cytosol. dUTP:cytidine 5'-phosphotransferase (EC 2.7.1.48), encoded by Cre13.g573800.t1.2 or Cre16.g681850.t1.2 or Cre02.g101000.t1.1 or Cre13.g590300.t1.1.
- dUTP + H2O => dUMP + Diphosphate + H+ in the cytosol. dUTP nucleotidohydrolase, encoded by Cre02.g095089.t1.1 or Cre16.g667850.t1.1.
- ATP + dUMP => ADP + dUDP in the cytosol. dTMP kinase (EC 2.7.4.12, 2.7.4.13, 2.7.4.9), encoded by Cre03.g190750.t1.1 or Cre03.g190800.t1.1.
- dUMP + H2O => Deoxyuridine + Phosphate in the cytosol. 2'-Deoxyuridine 5'-monophosphate phosphohydrolase (EC 3.1.3.5, 3.1.3.89), encoded by Cre10.g456900.t1.2 or Cre13.g573150.t1.1.
- ATP + Deoxyuridine => ADP + dUMP + H+ in the cytosol. ATP:deoxyuridine 5'-phosphotransferase (EC 2.7.1.145, 2.7.1.21), encoded by Cre03.g192600.t1.1.
- GTP + Uridine => GDP + UMP + H+ in the cytosol. GTP:uridine 5'-phosphotransferase, encoded by Cre13.g573800.t1.2 or Cre16.g681850.t1.2 or Cre02.g101000.t1.1 or Cre13.g590300.t1.1.
- ITP + Uridine => IDP + UMP + H+ in the cytosol. ITP:uridine 5'-phosphotransferase, encoded by Cre13.g573800.t1.2 or Cre16.g681850.t1.2 or Cre02.g101000.t1.1 or Cre13.g590300.t1.1.
- UTP + Uridine => UDP + UMP + H+ in the cytosol. UTP:uridine 5'-phosphotransferase (EC 2.7.1.48), encoded by Cre13.g573800.t1.2 or Cre16.g681850.t1.2 or Cre02.g101000.t1.1 or Cre13.g590300.t1.1.
- Oxidized thioredoxin + NADPH + H+ => Reduced thioredoxin + NADP+ in the cytosol. thioredoxin-disulfide reductase, cytosol, encoded by (Cre12.g554850.t1.2 or Cre09.g391900.t1.1) and (Cre08.g368400.t1.2 or Cre02.g098850.t1.1 or Cre07.g355600.t1.1).
- Reduced thioredoxin + UDP => dUDP + Oxidized thioredoxin + H2O in the cytosol. 2'-Deoxyuridine 5'-diphosphate:oxidized-thioredoxin 2'-oxidoreductase, encoded by Cre12.g492950.t1.2 and (Cre12.g491050.t1.2 or Cre12.g509400.t1.2) and (Cre12.g554850.t1.2 or Cre09.g391900.t1.1).
- ATP + dCDP => ADP + dCTP in the mitochondria. ATP:dCDP phosphotransferase, mitochondria, encoded by Cre07.g325734.t1.1.
- ATP + dCMP => ADP + dCDP in the cytosol. ATP:dCMP phosphotransferase, encoded by Cre10.g438650.t1.2.
- ATP + dTDP => ADP + dTTP in the mitochondria. ATP:dTDP phosphotransferase, mitochondria, encoded by Cre07.g325734.t1.1.
- ATP + dUDP => ADP + dUTP in the mitochondria. ATP:dUDP phosphotransferase, mitochondria, encoded by Cre07.g325734.t1.1.
- ATP + UDP => ADP + UTP in the cytosol. ATP:UDP phosphotransferase, encoded by Cre12.g558700.t1.2 or Cre16.g650550.t1.2 or Cre16.g650550.t2.1 or Cre16.g654300.t1.2 or Cre07.g325734.t1.1.
- ATP + UTP + Ammonium => ADP + Phosphate + CTP + 2 H+ in the cytosol. UTP:ammonia ligase (ADP-forming), encoded by Cre09.g406050.t1.2.
- UTP + Cytidine => UDP + CMP + H+ in the cytosol. UTP:cytidine 5'-phosphotransferase (EC 2.7.1.48), encoded by Cre13.g573800.t1.2 or Cre16.g681850.t1.2 or Cre02.g101000.t1.1 or Cre13.g590300.t1.1.
- ATP + UTP + L-Glutamine + H2O => ADP + Phosphate + CTP + L-Glutamate + 2 H+ in the cytosol. UTP:L-glutamine amido-ligase (ADP-forming), encoded by Cre09.g406050.t1.2.
- UTP + H2O => UDP + Phosphate + H+ in the cytosol. UTP phosphohydrolase, encoded by Cre06.g273500.t1.2 or Cre06.g273500.t2.1 or Cre07.g330600.t1.1.
- UTP + H2O => UMP + Diphosphate + H+ in the cytosol. Uridine triphosphate pyrophosphohydrolase, encoded by Cre02.g095089.t1.1.
- ATP + UDP => ADP + UTP in the mitochondria. ATP:UDP phosphotransferase, mitochondria, encoded by Cre07.g325734.t1.1.
- CMP + H2O => Cytidine + Phosphate in the cytosol. Cytidine-5'-monophosphate phosphohydrolase, encoded by Cre10.g456900.t1.2 or Cre13.g573150.t1.1.
- ATP + Cytidine => ADP + CMP + H+ in the cytosol. ATP:cytidine 5'-phosphotransferase, encoded by Cre13.g573800.t1.2 or Cre16.g681850.t1.2 or Cre02.g101000.t1.1 or Cre13.g590300.t1.1.
- Cytidine + H2O + H+ => Uridine + Ammonium in the cytosol. cytidine deaminase, encoded by Cre13.g570550.t1.2.
- Cytidine + H2O => Cytosine + D-Ribose in the cytosol. Cytidine ribohydrolase, encoded by Cre04.g224100.t1.2 or Cre04.g224100.t2.1.
- Cytosine + H2O + H+ => Uracil + Ammonium in the cytosol. cytosine deaminase, encoded by Cre12.g509600.t1.1.
- dATP + Cytidine => dADP + CMP + H+ in the cytosol. dATP:cytidine 5'-phosphotransferase (EC 2.7.1.48), encoded by Cre13.g573800.t1.2 or Cre16.g681850.t1.2 or Cre02.g101000.t1.1 or Cre13.g590300.t1.1.
- dGTP + Cytidine => dGDP + CMP + H+ in the cytosol. dGTP:cytidine 5'-phosphotransferase (EC 2.7.1.48), encoded by Cre13.g573800.t1.2 or Cre16.g681850.t1.2 or Cre02.g101000.t1.1 or Cre13.g590300.t1.1.
- GTP + Cytidine => GDP + CMP + H+ in the cytosol. GTP:cytidine 5'-phosphotransferase, encoded by Cre13.g573800.t1.2 or Cre16.g681850.t1.2 or Cre02.g101000.t1.1 or Cre13.g590300.t1.1.
- ITP + Cytidine => IDP + CMP + H+ in the cytosol. ITP:cytidine 5'-phosphotransferase (EC 2.7.1.48), encoded by Cre13.g573800.t1.2 or Cre16.g681850.t1.2 or Cre02.g101000.t1.1 or Cre13.g590300.t1.1.
- dCMP + H2O + H+ => dUMP + Ammonium in the cytosol. dCMP aminohydrolase, encoded by Cre19.g750897.t1.1 or Cre19.g750897.t2.1.
- dCMP + H2O => Deoxycytidine + Phosphate in the cytosol. 2'-Deoxycytidine 5'-monophosphate phosphohydrolase, encoded by Cre10.g456900.t1.2 or Cre13.g573150.t1.1.
- Deoxycytidine + H2O + H+ => Deoxyuridine + Ammonium in the cytosol. Deoxycytidine aminohydrolase, encoded by Cre13.g570550.t1.2.
- 2 ATP + L-Glutamine + Bicarbonate + H2O => 2 ADP + Phosphate + L-Glutamate + Carbamoyl phosphate + 2 H+ in the cytosol. hydrogen-carbonate:L-glutamine amido-ligase, encoded by Cre06.g308500.t1.2 and Cre08.g358580.t1.1.
- Carbamoyl phosphate + L-Aspartate => Phosphate + N-Carbamoyl-L-aspartate in the cytosol. aspartate carbamoyltransferase, cytosol (EC 2.1.3.2), encoded by Cre02.g079700.t1.2.
- 2 ATP + L-Glutamine + Bicarbonate + H2O => 2 ADP + Phosphate + L-Glutamate + Carbamoyl phosphate + 2 H+ in the mitochondria. hydrogen-carbonate:L-glutamine amido-ligase, mitochondria (EC 6.3.5.5), encoded by Cre06.g308500.t1.2 and Cre08.g358580.t1.1.
- Carbamoyl phosphate + L-Aspartate => Phosphate + N-Carbamoyl-L-aspartate in the mitochondria. aspartate carbamoyltransferase, mitochondria (EC 2.1.3.2), encoded by Cre02.g079700.t1.2.
- N-Carbamoyl-L-aspartate <=> (S)-Dihydroorotate + H2O + H+ in the mitochondria. dihydroorotase (EC 3.5.2.3), encoded by Cre11.g467550.t1.2.
- (S)-Dihydroorotate + O2 + H+ <=> Orotate + Hydrogen peroxide in the mitochondria. dihydroorotate oxidase, mitochondria (EC 1.3.99.11), encoded by Cre03.g199423.t1.1 or Cre06.g287750.t1.2.
- Orotidine 5'-phosphate + H+ => UMP + CO2 in the cytosol. orotidine-5'-phosphate decarboxylase, encoded by Cre01.g048950.t1.2.
- Oxidized thioredoxin + NADPH + H+ => Reduced thioredoxin + NADP+ in the chloroplast. thioredoxin-disulfide reductase, chloroplast (EC 1.6.4.5, 1.8.1.9), encoded by (Cre08.g368400.t1.2 or Cre02.g098850.t1.1 or Cre07.g355600.t1.1 or Cre01.g054150.t1.2) and (Cre01.g066552.t1.1 or Cre05.g243050.t1.2 or Cre10.g446100.t1.2 or Cre01.g054150.t1.2).
- UDP-glucose + H2O => UMP + D-Glucose 1-phosphate + 2 H+ in the cytosol. UDP-glucose glucophosphohydrolase (EC 3.6.1.45, 3.6.1.8, 3.6.1.9), encoded by Cre11.g467524.t1.1.
- UDP + H2O => UMP + Phosphate + H+ in the cytosol. UDP phosphohydrolase, encoded by Cre06.g273500.t1.2 or Cre06.g273500.t2.1 or Cre07.g330600.t1.1.
- ATP + CMP => ADP + CDP in the flagellum. ATP:CMP phosphotransferase, encoded by Cre01.g029750.t1.1.
- ATP + dCMP => ADP + dCDP in the flagellum. ATP:dCMP phosphotransferase, encoded by Cre01.g029750.t1.1.
- ATP + UMP => ADP + UDP in the flagellum. UMP kinase, encoded by Cre01.g029750.t1.1.

Genes: Cre13.g578750.t1.2, Cre02.g097000.t1.2, Cre01.g022650.t1.2, Cre11.g467550.t1.2, Cre06.g287750.t1.2, Cre03.g199423.t1.1, Cre01.g048950.t1.2, Cre11.g467778.t1.1, Cre02.g079700.t1.2, Cre12.g558700.t1.2, Cre16.g650550.t1.2, Cre16.g650550.t2.1, Cre16.g654300.t1.2, Cre07.g325734.t1.1, Cre10.g438650.t1.2, Cre13.g573800.t1.2, Cre16.g681850.t1.2, Cre02.g101000.t1.1, Cre13.g590300.t1.1, Cre03.g190750.t1.1, Cre03.g190800.t1.1, Cre13.g570550.t1.2, Cre06.g273500.t1.2, Cre06.g273500.t2.1, Cre07.g330600.t1.1, Cre10.g456900.t1.2, Cre13.g573150.t1.1, Cre12.g509600.t1.1, Cre04.g224100.t1.2, Cre04.g224100.t2.1, Cre12.g492950.t1.2, Cre12.g491050.t1.2, Cre12.g509400.t1.2, Cre12.g554850.t1.2, Cre09.g391900.t1.1, Cre19.g750897.t1.1, Cre19.g750897.t2.1, Cre03.g192600.t1.1, Cre02.g095089.t1.1, Cre16.g667850.t1.1, Cre06.g308500.t1.2, Cre08.g358580.t1.1, Cre08.g368400.t1.2, Cre02.g098850.t1.1, Cre07.g355600.t1.1, Cre01.g054150.t1.2, Cre01.g066552.t1.1, Cre05.g243050.t1.2, Cre10.g446100.t1.2, Cre11.g467524.t1.1, Cre02.g093950.t1.2, Cre09.g406050.t1.2, Cre01.g029750.t1.1